Glycerolipid metabolism in an organism or community that the file does not name
Subsystem of EcanceriGB1 (maureencarey/paradigm), a genome-scale metabolic model of an organism or community that the file does not name. It holds 99 reactions and 4 genes.
The model file names no subsystems; reactions are grouped by the subsystem or pathway that their identifiers have in BiGG, VMH, KEGG or MetaCyc, so a group may be only a fragment of its pathway.

reaction | equation | compartment | EC | gene rule | PMID
G3PAT160_1: Glycerol-3-phosphate: acyl-coa acyltransferase (16:0) | Glycerol 3-phosphate + Palmitoyl-CoA (n-C16:0CoA) → 1-hexadecanoyl-sn-glycerol 3-phosphate + Coenzyme A | cytoplasm | 2.3.1.15 | ECANGB1_594-t39_1-p1 | -
PEDS1801829Z12Z: Oleate desaturase (18:0/18:2(9Z,12Z)) | 2 Nicotinamide adenine dinucleotide - reduced + O2 + Phosphatidylethanolamine (18:0/18:1(9Z)) → 2 H2O + 2 Nicotinamide adenine dinucleotide + Phosphatidylethanolamine (18:0/18:2(9Z,12Z)) | cytoplasm | - | - | -
ACOADAGAT16018111Z180: Acyl-CoA: diacylglycerol acyltransferase (18:0) | 1,2-Diacyl-sn-glycerol (1-hexadecanoyl,2-(11Z)-octadecenoyl, 16:0/18:1(11Z)) + Octadecanoyl-coa → Coenzyme A + Triacylglycerol (16:0/18:1(11Z)/18:0) | cytoplasm | - | ECANGB1_591-t39_1-p1 | -
TAGAH16018111Z180: Triacylglycerol acylhydrolase (16:0/18:1(11Z)/18:0) | H2O + Triacylglycerol (16:0/18:1(11Z)/18:0) → 1,2-Diacyl-sn-glycerol (1-hexadecanoyl,2-(11Z)-octadecenoyl, 16:0/18:1(11Z)) + H+ + Octadecanoate (n-C18:0) | cytoplasm | - | ECANGB1_1144-t39_1-p1 | -
ACOADAGAT16018111Z18111Z: Acyl-CoA: diacylglycerol acyltransferase (18:1(11Z)) | 1,2-Diacyl-sn-glycerol (1-hexadecanoyl,2-(11Z)-octadecenoyl, 16:0/18:1(11Z)) + (11Z)-octadecenoyl-coa → Coenzyme A + Triacylglycerol (16:0/18:1(11Z)/18:1(11Z)) | cytoplasm | - | ECANGB1_591-t39_1-p1 | -
TAGAH16018111Z18111Z: Triacylglycerol acylhydrolase (16:0/18:1(11Z)/18:1(11Z)) | H2O + Triacylglycerol (16:0/18:1(11Z)/18:1(11Z)) → 1,2-Diacyl-sn-glycerol (1-hexadecanoyl,2-(11Z)-octadecenoyl, 16:0/18:1(11Z)) + H+ + Octadecenoate (n-C18:1) | cytoplasm | - | ECANGB1_1144-t39_1-p1 | -
ACOADAGAT16018111Z1819Z: Acyl-CoA: diacylglycerol acyltransferase (18:1(9Z)) | 1,2-Diacyl-sn-glycerol (1-hexadecanoyl,2-(11Z)-octadecenoyl, 16:0/18:1(11Z)) + (9Z)-octadecenoyl-coa → Coenzyme A + Triacylglycerol (16:0/18:1(11Z)/18:1(9Z)) | cytoplasm | - | ECANGB1_591-t39_1-p1 | -
TAGAH16018111Z1819Z: Triacylglycerol acylhydrolase (16:0/18:1(11Z)/18:1(9Z)) | H2O + Triacylglycerol (16:0/18:1(11Z)/18:1(9Z)) → 1,2-Diacyl-sn-glycerol (1-hexadecanoyl,2-(11Z)-octadecenoyl, 16:0/18:1(11Z)) + H+ + Octadecenoate (18:1(9Z)) | cytoplasm | - | ECANGB1_1144-t39_1-p1 | -
ACOADAGAT16018111Z1835Z9Z12Z: Acyl-CoA: diacylglycerol acyltransferase (18:3(5Z,9Z,12Z)) | 1,2-Diacyl-sn-glycerol (1-hexadecanoyl,2-(11Z)-octadecenoyl, 16:0/18:1(11Z)) + Pinolenyl-coa → Coenzyme A + Triacylglycerol (16:0/18:1(11Z)/18:3(5Z,9Z,12Z)) | cytoplasm | - | ECANGB1_591-t39_1-p1 | -
TAGAH16018111Z1835Z9Z12Z: Triacylglycerol acylhydrolase (16:0/18:1(11Z)/18:3(5Z,9Z,12Z)) | H2O + Triacylglycerol (16:0/18:1(11Z)/18:3(5Z,9Z,12Z)) → 1,2-Diacyl-sn-glycerol (1-hexadecanoyl,2-(11Z)-octadecenoyl, 16:0/18:1(11Z)) + H+ + Pinolenic acid (18:3(5Z,9Z,12Z)) | cytoplasm | - | ECANGB1_1144-t39_1-p1 | -
DAGAH16018111Z: 1,2-diacyl-sn-glycerol acylhydrolase (16:0/18:1(11Z)) | 1,2-Diacyl-sn-glycerol (1-hexadecanoyl,2-(11Z)-octadecenoyl, 16:0/18:1(11Z)) + H2O → H+ + 1-monoacylglycerol (16:0) + Octadecenoate (n-C18:1) | cytoplasm | - | ECANGB1_1144-t39_1-p1 | -
FACOAL18111Z: Long-chain acyl-CoA synthetase (18:1(11Z)) | ATP + Coenzyme A + Octadecenoate (n-C18:1) → AMP + (11Z)-octadecenoyl-coa + Diphosphate | cytoplasm | - | ECANGB1_2528-t39_1-p1 | -
ACOADAGAT1801819Z18111Z: Acyl-CoA: diacylglycerol acyltransferase (18:1(11Z)) | 1,2-Diacyl-sn-glycerol (1-octadecanoyl,2-(9Z)-octadecenoyl, 18:0/18:1(9Z)) + (11Z)-octadecenoyl-coa → Coenzyme A + Triacylglycerol (18:0/18:1(9Z)/18:1(11Z)) | cytoplasm | - | ECANGB1_591-t39_1-p1 | -
TAGAH1801819Z18111Z: Triacylglycerol acylhydrolase (18:0/18:1(9Z)/18:1(11Z)) | H2O + Triacylglycerol (18:0/18:1(9Z)/18:1(11Z)) → 1,2-Diacyl-sn-glycerol (1-octadecanoyl,2-(9Z)-octadecenoyl, 18:0/18:1(9Z)) + H+ + Octadecenoate (n-C18:1) | cytoplasm | - | ECANGB1_1144-t39_1-p1 | -
ACOADAGAT1801819Z1845Z9Z12Z15Z: Acyl-CoA: diacylglycerol acyltransferase (18:4(5Z,9Z,12Z,15Z)) | 1,2-Diacyl-sn-glycerol (1-octadecanoyl,2-(9Z)-octadecenoyl, 18:0/18:1(9Z)) + Coniferonyl-coa → Coenzyme A + Triacylglycerol (18:0/18:1(9Z)/18:4(5Z,9Z,12Z,15Z)) | cytoplasm | - | ECANGB1_591-t39_1-p1 | -
TAGAH1801819Z1845Z9Z12Z15Z: Triacylglycerol acylhydrolase (18:0/18:1(9Z)/18:4(5Z,9Z,12Z,15Z)) | H2O + Triacylglycerol (18:0/18:1(9Z)/18:4(5Z,9Z,12Z,15Z)) → 1,2-Diacyl-sn-glycerol (1-octadecanoyl,2-(9Z)-octadecenoyl, 18:0/18:1(9Z)) + Coniferonic acid (18:4(5Z,9Z,12Z,15Z)) | cytoplasm | - | ECANGB1_1144-t39_1-p1 | -
DAGAH1801819Z: 1,2-diacyl-sn-glycerol acylhydrolase (18:0/18:1(9Z)) | 1,2-Diacyl-sn-glycerol (1-octadecanoyl,2-(9Z)-octadecenoyl, 18:0/18:1(9Z)) + H2O → H+ + 1-monoacylglycerol (18:0) + Octadecenoate (18:1(9Z)) | cytoplasm | - | ECANGB1_1144-t39_1-p1 | -
FACOAL181_1: Long-chain acyl-CoA synthetase (18:1(9Z)) | ATP + Coenzyme A + Octadecenoate (18:1(9Z)) → AMP + (9Z)-octadecenoyl-coa + Diphosphate | cytoplasm | - | ECANGB1_2528-t39_1-p1 | -
ACOADAGAT18111Z1819Z1819Z: Acyl-CoA: diacylglycerol acyltransferase (18:1(9Z)) | 1,2-Diacyl-sn-glycerol (1-(11Z)-octadecenoyl,2-(9Z)-octadecenoyl, 18:1(11Z)/18:1(9Z)) + (9Z)-octadecenoyl-coa → Coenzyme A + Triacylglycerol (18:1(11Z)/18:1(9Z)/18:1(9Z)) | cytoplasm | - | ECANGB1_591-t39_1-p1 | -
TAGAH18111Z1819Z1819Z: Triacylglycerol acylhydrolase (18:1(11Z)/18:1(9Z)/18:1(9Z)) | H2O + Triacylglycerol (18:1(11Z)/18:1(9Z)/18:1(9Z)) → 1,2-Diacyl-sn-glycerol (1-(11Z)-octadecenoyl,2-(9Z)-octadecenoyl, 18:1(11Z)/18:1(9Z)) + H+ + Octadecenoate (18:1(9Z)) | cytoplasm | - | ECANGB1_1144-t39_1-p1 | -
ACOADAGAT18111Z1819Z18111Z: Acyl-CoA: diacylglycerol acyltransferase (18:1(11Z)) | 1,2-Diacyl-sn-glycerol (1-(11Z)-octadecenoyl,2-(9Z)-octadecenoyl, 18:1(11Z)/18:1(9Z)) + (11Z)-octadecenoyl-coa → Coenzyme A + Triacylglycerol (18:1(11Z)/18:1(9Z)/18:1(11Z)) | cytoplasm | - | ECANGB1_591-t39_1-p1 | -
TAGAH18111Z1819Z18111Z: Triacylglycerol acylhydrolase (18:1(11Z)/18:1(9Z)/18:1(11Z)) | H2O + Triacylglycerol (18:1(11Z)/18:1(9Z)/18:1(11Z)) → 1,2-Diacyl-sn-glycerol (1-(11Z)-octadecenoyl,2-(9Z)-octadecenoyl, 18:1(11Z)/18:1(9Z)) + H+ + Octadecenoate (n-C18:1) | cytoplasm | - | ECANGB1_1144-t39_1-p1 | -
ACOADAGAT18111Z1819Z1845Z9Z12Z15Z: Acyl-CoA: diacylglycerol acyltransferase (18:4(5Z,9Z,12Z,15Z)) | 1,2-Diacyl-sn-glycerol (1-(11Z)-octadecenoyl,2-(9Z)-octadecenoyl, 18:1(11Z)/18:1(9Z)) + Coniferonyl-coa → Coenzyme A + Triacylglycerol (18:1(11Z)/18:1(9Z)/18:4(5Z,9Z,12Z,15Z)) | cytoplasm | - | ECANGB1_591-t39_1-p1 | -
TAGAH18111Z1819Z1845Z9Z12Z15Z: Triacylglycerol acylhydrolase (18:1(11Z)/18:1(9Z)/18:4(5Z,9Z,12Z,15Z)) | H2O + Triacylglycerol (18:1(11Z)/18:1(9Z)/18:4(5Z,9Z,12Z,15Z)) → 1,2-Diacyl-sn-glycerol (1-(11Z)-octadecenoyl,2-(9Z)-octadecenoyl, 18:1(11Z)/18:1(9Z)) + Coniferonic acid (18:4(5Z,9Z,12Z,15Z)) | cytoplasm | - | ECANGB1_1144-t39_1-p1 | -
ACOADAGAT18111Z1819Z1835Z9Z12Z: Acyl-CoA: diacylglycerol acyltransferase (18:3(5Z,9Z,12Z)) | 1,2-Diacyl-sn-glycerol (1-(11Z)-octadecenoyl,2-(9Z)-octadecenoyl, 18:1(11Z)/18:1(9Z)) + Pinolenyl-coa → Coenzyme A + Triacylglycerol (18:1(11Z)/18:1(9Z)/18:3(5Z,9Z,12Z)) | cytoplasm | - | ECANGB1_591-t39_1-p1 | -
TAGAH18111Z1819Z1835Z9Z12Z: Triacylglycerol acylhydrolase (18:1(11Z)/18:1(9Z)/18:3(5Z,9Z,12Z)) | H2O + Triacylglycerol (18:1(11Z)/18:1(9Z)/18:3(5Z,9Z,12Z)) → 1,2-Diacyl-sn-glycerol (1-(11Z)-octadecenoyl,2-(9Z)-octadecenoyl, 18:1(11Z)/18:1(9Z)) + H+ + Pinolenic acid (18:3(5Z,9Z,12Z)) | cytoplasm | - | ECANGB1_1144-t39_1-p1 | -
ACOADAGAT18111Z1819Z160: Acyl-CoA: diacylglycerol acyltransferase (16:0) | 1,2-Diacyl-sn-glycerol (1-(11Z)-octadecenoyl,2-(9Z)-octadecenoyl, 18:1(11Z)/18:1(9Z)) + Palmitoyl-CoA (n-C16:0CoA) → Coenzyme A + Triacylglycerol (18:1(11Z)/18:1(9Z)/16:0) | cytoplasm | - | ECANGB1_591-t39_1-p1 | -
TAGAH18111Z1819Z160: Triacylglycerol acylhydrolase (18:1(11Z)/18:1(9Z)/16:0) | H2O + Triacylglycerol (18:1(11Z)/18:1(9Z)/16:0) → 1,2-Diacyl-sn-glycerol (1-(11Z)-octadecenoyl,2-(9Z)-octadecenoyl, 18:1(11Z)/18:1(9Z)) + H+ + Hexadecanoate (n-C16:0) | cytoplasm | - | ECANGB1_1144-t39_1-p1 | -
ACOADAGAT18111Z1819Z180: Acyl-CoA: diacylglycerol acyltransferase (18:0) | 1,2-Diacyl-sn-glycerol (1-(11Z)-octadecenoyl,2-(9Z)-octadecenoyl, 18:1(11Z)/18:1(9Z)) + Octadecanoyl-coa → Coenzyme A + Triacylglycerol (18:1(11Z)/18:1(9Z)/18:0) | cytoplasm | - | ECANGB1_591-t39_1-p1 | -
TAGAH18111Z1819Z180: Triacylglycerol acylhydrolase (18:1(11Z)/18:1(9Z)/18:0) | H2O + Triacylglycerol (18:1(11Z)/18:1(9Z)/18:0) → 1,2-Diacyl-sn-glycerol (1-(11Z)-octadecenoyl,2-(9Z)-octadecenoyl, 18:1(11Z)/18:1(9Z)) + H+ + Octadecanoate (n-C18:0) | cytoplasm | - | ECANGB1_1144-t39_1-p1 | -
DAGAH18111Z1819Z: 1,2-diacyl-sn-glycerol acylhydrolase (18:1(11Z)/18:1(9Z)) | 1,2-Diacyl-sn-glycerol (1-(11Z)-octadecenoyl,2-(9Z)-octadecenoyl, 18:1(11Z)/18:1(9Z)) + H2O → H+ + 1-monoacylglycerol (18:1(11Z)) + Octadecenoate (18:1(9Z)) | cytoplasm | - | ECANGB1_1144-t39_1-p1 | -
FACOAL180_1: Long-chain acyl-CoA synthetase (18:0) | ATP + Coenzyme A + Octadecanoate (n-C18:0) → AMP + Octadecanoyl-coa + Diphosphate | cytoplasm | - | ECANGB1_2528-t39_1-p1 | -
ACOADAGAT1601819Z180: Acyl-CoA: diacylglycerol acyltransferase (18:0) | 1,2-Diacyl-sn-glycerol (1-hexadecanoyl,2-(9Z)-octadecenoyl, 16:0/18:1(9Z)) + Octadecanoyl-coa → Coenzyme A + Triacylglycerol (16:0/18:1(9Z)/18:0) | cytoplasm | - | ECANGB1_591-t39_1-p1 | -
TAGAH1601819Z180: Triacylglycerol acylhydrolase (16:0/18:1(9Z)/18:0) | H2O + Triacylglycerol (16:0/18:1(9Z)/18:0) → 1,2-Diacyl-sn-glycerol (1-hexadecanoyl,2-(9Z)-octadecenoyl, 16:0/18:1(9Z)) + H+ + Octadecanoate (n-C18:0) | cytoplasm | - | ECANGB1_1144-t39_1-p1 | -
ACOADAGAT1601819Z18111Z: Acyl-CoA: diacylglycerol acyltransferase (18:1(11Z)) | 1,2-Diacyl-sn-glycerol (1-hexadecanoyl,2-(9Z)-octadecenoyl, 16:0/18:1(9Z)) + (11Z)-octadecenoyl-coa → Coenzyme A + Triacylglycerol (16:0/18:1(9Z)/18:1(11Z)) | cytoplasm | - | ECANGB1_591-t39_1-p1 | -
TAGAH1601819Z18111Z: Triacylglycerol acylhydrolase (16:0/18:1(9Z)/18:1(11Z)) | H2O + Triacylglycerol (16:0/18:1(9Z)/18:1(11Z)) → 1,2-Diacyl-sn-glycerol (1-hexadecanoyl,2-(9Z)-octadecenoyl, 16:0/18:1(9Z)) + H+ + Octadecenoate (n-C18:1) | cytoplasm | - | ECANGB1_1144-t39_1-p1 | -
ACOADAGAT1601819Z1819Z: Acyl-CoA: diacylglycerol acyltransferase (18:1(9Z)) | 1,2-Diacyl-sn-glycerol (1-hexadecanoyl,2-(9Z)-octadecenoyl, 16:0/18:1(9Z)) + (9Z)-octadecenoyl-coa → Coenzyme A + Triacylglycerol (16:0/18:1(9Z)/18:1(9Z)) | cytoplasm | - | ECANGB1_591-t39_1-p1 | -
TAGAH1601819Z1819Z: Triacylglycerol acylhydrolase (16:0/18:1(9Z)/18:1(9Z)) | H2O + Triacylglycerol (16:0/18:1(9Z)/18:1(9Z)) → 1,2-Diacyl-sn-glycerol (1-hexadecanoyl,2-(9Z)-octadecenoyl, 16:0/18:1(9Z)) + H+ + Octadecenoate (18:1(9Z)) | cytoplasm | - | ECANGB1_1144-t39_1-p1 | -
ACOADAGAT1601819Z1835Z9Z12Z: Acyl-CoA: diacylglycerol acyltransferase (18:3(5Z,9Z,12Z)) | 1,2-Diacyl-sn-glycerol (1-hexadecanoyl,2-(9Z)-octadecenoyl, 16:0/18:1(9Z)) + Pinolenyl-coa → Coenzyme A + Triacylglycerol (16:0/18:1(9Z)/18:3(5Z,9Z,12Z)) | cytoplasm | - | ECANGB1_591-t39_1-p1 | -
TAGAH1601819Z1835Z9Z12Z: Triacylglycerol acylhydrolase (16:0/18:1(9Z)/18:3(5Z,9Z,12Z)) | H2O + Triacylglycerol (16:0/18:1(9Z)/18:3(5Z,9Z,12Z)) → 1,2-Diacyl-sn-glycerol (1-hexadecanoyl,2-(9Z)-octadecenoyl, 16:0/18:1(9Z)) + H+ + Pinolenic acid (18:3(5Z,9Z,12Z)) | cytoplasm | - | ECANGB1_1144-t39_1-p1 | -
ACOADAGAT1601819Z1845Z9Z12Z15Z: Acyl-CoA: diacylglycerol acyltransferase (18:4(5Z,9Z,12Z,15Z)) | 1,2-Diacyl-sn-glycerol (1-hexadecanoyl,2-(9Z)-octadecenoyl, 16:0/18:1(9Z)) + Coniferonyl-coa → Coenzyme A + Triacylglycerol (16:0/18:1(9Z)/18:4(5Z,9Z,12Z,15Z)) | cytoplasm | - | ECANGB1_591-t39_1-p1 | -
TAGAH1601819Z1845Z9Z12Z15Z: Triacylglycerol acylhydrolase (16:0/18:1(9Z)/18:4(5Z,9Z,12Z,15Z)) | H2O + Triacylglycerol (16:0/18:1(9Z)/18:4(5Z,9Z,12Z,15Z)) → 1,2-Diacyl-sn-glycerol (1-hexadecanoyl,2-(9Z)-octadecenoyl, 16:0/18:1(9Z)) + Coniferonic acid (18:4(5Z,9Z,12Z,15Z)) | cytoplasm | - | ECANGB1_1144-t39_1-p1 | -
ACOADAGAT1601819Z160: Acyl-CoA: diacylglycerol acyltransferase (16:0) | 1,2-Diacyl-sn-glycerol (1-hexadecanoyl,2-(9Z)-octadecenoyl, 16:0/18:1(9Z)) + Palmitoyl-CoA (n-C16:0CoA) → Coenzyme A + Triacylglycerol (16:0/18:1(9Z)/16:0) | cytoplasm | - | ECANGB1_591-t39_1-p1 | -
TAGAH1601819Z160: Triacylglycerol acylhydrolase (16:0/18:1(9Z)/16:0) | H2O + Triacylglycerol (16:0/18:1(9Z)/16:0) → 1,2-Diacyl-sn-glycerol (1-hexadecanoyl,2-(9Z)-octadecenoyl, 16:0/18:1(9Z)) + H+ + Hexadecanoate (n-C16:0) | cytoplasm | - | ECANGB1_1144-t39_1-p1 | -
DAGAH1601819Z: 1,2-diacyl-sn-glycerol acylhydrolase (16:0/18:1(9Z)) | 1,2-Diacyl-sn-glycerol (1-hexadecanoyl,2-(9Z)-octadecenoyl, 16:0/18:1(9Z)) + H2O → H+ + 1-monoacylglycerol (16:0) + Octadecenoate (18:1(9Z)) | cytoplasm | - | ECANGB1_1144-t39_1-p1 | -
G3PAT180_1: Glycerol-3-phosphate: acyl-coa acyltransferase (18:0) | Glycerol 3-phosphate + Octadecanoyl-coa → 1-octadecanoyl-sn-glycerol 3-phosphate + Coenzyme A | cytoplasm | - | ECANGB1_594-t39_1-p1 | -
ACOADAGAT1819Z1819Z180: Acyl-CoA: diacylglycerol acyltransferase (18:0) | 1,2-Diacyl-sn-glycerol (1,2-di-(9Z)-octadecenoyl, 18:1(9Z)/18:1(9Z)) + Octadecanoyl-coa → Coenzyme A + Triacylglycerol (18:1(9Z)/18:1(9Z)/18:0) | cytoplasm | - | ECANGB1_591-t39_1-p1 | -
TAGAH1819Z1819Z180: Triacylglycerol acylhydrolase (18:1(9Z)/18:1(9Z)/18:0) | H2O + Triacylglycerol (18:1(9Z)/18:1(9Z)/18:0) → 1,2-Diacyl-sn-glycerol (1,2-di-(9Z)-octadecenoyl, 18:1(9Z)/18:1(9Z)) + H+ + Octadecanoate (n-C18:0) | cytoplasm | - | ECANGB1_1144-t39_1-p1 | -
ACOADAGAT1819Z1819Z18111Z: Acyl-CoA: diacylglycerol acyltransferase (18:1(11Z)) | 1,2-Diacyl-sn-glycerol (1,2-di-(9Z)-octadecenoyl, 18:1(9Z)/18:1(9Z)) + (11Z)-octadecenoyl-coa → Coenzyme A + Triacylglycerol (18:1(9Z)/18:1(9Z)/18:1(11Z)) | cytoplasm | - | ECANGB1_591-t39_1-p1 | -
TAGAH1819Z1819Z18111Z: Triacylglycerol acylhydrolase (18:1(9Z)/18:1(9Z)/18:1(11Z)) | H2O + Triacylglycerol (18:1(9Z)/18:1(9Z)/18:1(11Z)) → 1,2-Diacyl-sn-glycerol (1,2-di-(9Z)-octadecenoyl, 18:1(9Z)/18:1(9Z)) + H+ + Octadecenoate (n-C18:1) | cytoplasm | - | ECANGB1_1144-t39_1-p1 | -
ACOADAGAT1819Z1819Z1819Z: Acyl-CoA: diacylglycerol acyltransferase (18:1(9Z)) | 1,2-Diacyl-sn-glycerol (1,2-di-(9Z)-octadecenoyl, 18:1(9Z)/18:1(9Z)) + (9Z)-octadecenoyl-coa → Coenzyme A + Triacylglycerol (18:1(9Z)/18:1(9Z)/18:1(9Z)) | cytoplasm | - | ECANGB1_591-t39_1-p1 | -
TAGAH1819Z1819Z1819Z: Triacylglycerol acylhydrolase (18:1(9Z)/18:1(9Z)/18:1(9Z)) | H2O + Triacylglycerol (18:1(9Z)/18:1(9Z)/18:1(9Z)) → 1,2-Diacyl-sn-glycerol (1,2-di-(9Z)-octadecenoyl, 18:1(9Z)/18:1(9Z)) + H+ + Octadecenoate (18:1(9Z)) | cytoplasm | - | ECANGB1_1144-t39_1-p1 | -
ACOADAGAT1819Z1819Z1835Z9Z12Z: Acyl-CoA: diacylglycerol acyltransferase (18:3(5Z,9Z,12Z)) | 1,2-Diacyl-sn-glycerol (1,2-di-(9Z)-octadecenoyl, 18:1(9Z)/18:1(9Z)) + Pinolenyl-coa → Coenzyme A + Triacylglycerol (18:1(9Z)/18:1(9Z)/18:3(5Z,9Z,12Z)) | cytoplasm | - | ECANGB1_591-t39_1-p1 | -
TAGAH1819Z1819Z1835Z9Z12Z: Triacylglycerol acylhydrolase (18:1(9Z)/18:1(9Z)/18:3(5Z,9Z,12Z)) | H2O + Triacylglycerol (18:1(9Z)/18:1(9Z)/18:3(5Z,9Z,12Z)) → 1,2-Diacyl-sn-glycerol (1,2-di-(9Z)-octadecenoyl, 18:1(9Z)/18:1(9Z)) + H+ + Pinolenic acid (18:3(5Z,9Z,12Z)) | cytoplasm | - | ECANGB1_1144-t39_1-p1 | -
ACOADAGAT1819Z1819Z160: Acyl-CoA: diacylglycerol acyltransferase (16:0) | 1,2-Diacyl-sn-glycerol (1,2-di-(9Z)-octadecenoyl, 18:1(9Z)/18:1(9Z)) + Palmitoyl-CoA (n-C16:0CoA) → Coenzyme A + Triacylglycerol (18:1(9Z)/18:1(9Z)/16:0) | cytoplasm | - | ECANGB1_591-t39_1-p1 | -
TAGAH1819Z1819Z160: Triacylglycerol acylhydrolase (18:1(9Z)/18:1(9Z)/16:0) | H2O + Triacylglycerol (18:1(9Z)/18:1(9Z)/16:0) → 1,2-Diacyl-sn-glycerol (1,2-di-(9Z)-octadecenoyl, 18:1(9Z)/18:1(9Z)) + H+ + Hexadecanoate (n-C16:0) | cytoplasm | - | ECANGB1_1144-t39_1-p1 | -
ACOADAGAT1819Z1819Z1845Z9Z12Z15Z: Acyl-CoA: diacylglycerol acyltransferase (18:4(5Z,9Z,12Z,15Z)) | 1,2-Diacyl-sn-glycerol (1,2-di-(9Z)-octadecenoyl, 18:1(9Z)/18:1(9Z)) + Coniferonyl-coa → Coenzyme A + Triacylglycerol (18:1(9Z)/18:1(9Z)/18:4(5Z,9Z,12Z,15Z)) | cytoplasm | - | ECANGB1_591-t39_1-p1 | -
TAGAH1819Z1819Z1845Z9Z12Z15Z: Triacylglycerol acylhydrolase (18:1(9Z)/18:1(9Z)/18:4(5Z,9Z,12Z,15Z)) | H2O + Triacylglycerol (18:1(9Z)/18:1(9Z)/18:4(5Z,9Z,12Z,15Z)) → 1,2-Diacyl-sn-glycerol (1,2-di-(9Z)-octadecenoyl, 18:1(9Z)/18:1(9Z)) + Coniferonic acid (18:4(5Z,9Z,12Z,15Z)) | cytoplasm | - | ECANGB1_1144-t39_1-p1 | -
DAGAH1819Z1819Z: 1,2-diacyl-sn-glycerol acylhydrolase (18:1(9Z)/18:1(9Z)) | 1,2-Diacyl-sn-glycerol (1,2-di-(9Z)-octadecenoyl, 18:1(9Z)/18:1(9Z)) + H2O → H+ + 1-monoacylglycerol (18:1(9Z)) + Octadecenoate (18:1(9Z)) | cytoplasm | - | ECANGB1_1144-t39_1-p1 | -
ACOADAGAT18111Z18111Z180: Acyl-CoA: diacylglycerol acyltransferase (18:0) | 1,2-Diacyl-sn-glycerol (1,2-di-(11Z)-octadecenoyl, 18:1(11Z)/18:1(11Z)) + Octadecanoyl-coa → Coenzyme A + Triacylglycerol (18:1(11Z)/18:1(11Z)/18:0) | cytoplasm | - | ECANGB1_591-t39_1-p1 | -
TAGAH18111Z18111Z180: Triacylglycerol acylhydrolase (18:1(11Z)/18:1(11Z)/18:0) | H2O + Triacylglycerol (18:1(11Z)/18:1(11Z)/18:0) → 1,2-Diacyl-sn-glycerol (1,2-di-(11Z)-octadecenoyl, 18:1(11Z)/18:1(11Z)) + H+ + Octadecanoate (n-C18:0) | cytoplasm | - | ECANGB1_1144-t39_1-p1 | -
ACOADAGAT18111Z18111Z160: Acyl-CoA: diacylglycerol acyltransferase (16:0) | 1,2-Diacyl-sn-glycerol (1,2-di-(11Z)-octadecenoyl, 18:1(11Z)/18:1(11Z)) + Palmitoyl-CoA (n-C16:0CoA) → Coenzyme A + Triacylglycerol (18:1(11Z)/18:1(11Z)/16:0) | cytoplasm | - | ECANGB1_591-t39_1-p1 | -
TAGAH18111Z18111Z160: Triacylglycerol acylhydrolase (18:1(11Z)/18:1(11Z)/16:0) | H2O + Triacylglycerol (18:1(11Z)/18:1(11Z)/16:0) → 1,2-Diacyl-sn-glycerol (1,2-di-(11Z)-octadecenoyl, 18:1(11Z)/18:1(11Z)) + H+ + Hexadecanoate (n-C16:0) | cytoplasm | - | ECANGB1_1144-t39_1-p1 | -
DAGAH18111Z18111Z: 1,2-diacyl-sn-glycerol acylhydrolase (18:1(11Z)/18:1(11Z)) | 1,2-Diacyl-sn-glycerol (1,2-di-(11Z)-octadecenoyl, 18:1(11Z)/18:1(11Z)) + H2O → H+ + 1-monoacylglycerol (18:1(11Z)) + Octadecenoate (n-C18:1) | cytoplasm | - | ECANGB1_1144-t39_1-p1 | -
ACOADAGAT18111Z18111Z1819Z: Acyl-CoA: diacylglycerol acyltransferase (18:1(9Z)) | 1,2-Diacyl-sn-glycerol (1,2-di-(11Z)-octadecenoyl, 18:1(11Z)/18:1(11Z)) + (9Z)-octadecenoyl-coa → Coenzyme A + Triacylglycerol (18:1(11Z)/18:1(11Z)/18:1(9Z)) | cytoplasm | - | ECANGB1_591-t39_1-p1 | -
TAGAH18111Z18111Z1819Z: Triacylglycerol acylhydrolase (18:1(11Z)/18:1(11Z)/18:1(9Z)) | H2O + Triacylglycerol (18:1(11Z)/18:1(11Z)/18:1(9Z)) → 1,2-Diacyl-sn-glycerol (1,2-di-(11Z)-octadecenoyl, 18:1(11Z)/18:1(11Z)) + H+ + Octadecenoate (18:1(9Z)) | cytoplasm | - | ECANGB1_1144-t39_1-p1 | -
ACOADAGAT18111Z18111Z1845Z9Z12Z15Z: Acyl-CoA: diacylglycerol acyltransferase (18:4(5Z,9Z,12Z,15Z)) | 1,2-Diacyl-sn-glycerol (1,2-di-(11Z)-octadecenoyl, 18:1(11Z)/18:1(11Z)) + Coniferonyl-coa → Coenzyme A + Triacylglycerol (18:1(11Z)/18:1(11Z)/18:4(5Z,9Z,12Z,15Z)) | cytoplasm | - | ECANGB1_591-t39_1-p1 | -
TAGAH18111Z18111Z1845Z9Z12Z15Z: Triacylglycerol acylhydrolase (18:1(11Z)/18:1(11Z)/18:4(5Z,9Z,12Z,15Z)) | H2O + Triacylglycerol (18:1(11Z)/18:1(11Z)/18:4(5Z,9Z,12Z,15Z)) → 1,2-Diacyl-sn-glycerol (1,2-di-(11Z)-octadecenoyl, 18:1(11Z)/18:1(11Z)) + Coniferonic acid (18:4(5Z,9Z,12Z,15Z)) | cytoplasm | - | ECANGB1_1144-t39_1-p1 | -
ACOADAGAT18111Z18111Z18111Z: Acyl-CoA: diacylglycerol acyltransferase (18:1(11Z)) | 1,2-Diacyl-sn-glycerol (1,2-di-(11Z)-octadecenoyl, 18:1(11Z)/18:1(11Z)) + (11Z)-octadecenoyl-coa → Coenzyme A + Triacylglycerol (18:1(11Z)/18:1(11Z)/18:1(11Z)) | cytoplasm | - | ECANGB1_591-t39_1-p1 | -
TAGAH18111Z18111Z18111Z: Triacylglycerol acylhydrolase (18:1(11Z)/18:1(11Z)/18:1(11Z)) | H2O + Triacylglycerol (18:1(11Z)/18:1(11Z)/18:1(11Z)) → 1,2-Diacyl-sn-glycerol (1,2-di-(11Z)-octadecenoyl, 18:1(11Z)/18:1(11Z)) + H+ + Octadecenoate (n-C18:1) | cytoplasm | - | ECANGB1_1144-t39_1-p1 | -
ACOADAGAT18111Z18111Z1835Z9Z12Z: Acyl-CoA: diacylglycerol acyltransferase (18:3(5Z,9Z,12Z)) | 1,2-Diacyl-sn-glycerol (1,2-di-(11Z)-octadecenoyl, 18:1(11Z)/18:1(11Z)) + Pinolenyl-coa → Coenzyme A + Triacylglycerol (18:1(11Z)/18:1(11Z)/18:3(5Z,9Z,12Z)) | cytoplasm | - | ECANGB1_591-t39_1-p1 | -
TAGAH18111Z18111Z1835Z9Z12Z: Triacylglycerol acylhydrolase (18:1(11Z)/18:1(11Z)/18:3(5Z,9Z,12Z)) | H2O + Triacylglycerol (18:1(11Z)/18:1(11Z)/18:3(5Z,9Z,12Z)) → 1,2-Diacyl-sn-glycerol (1,2-di-(11Z)-octadecenoyl, 18:1(11Z)/18:1(11Z)) + H+ + Pinolenic acid (18:3(5Z,9Z,12Z)) | cytoplasm | - | ECANGB1_1144-t39_1-p1 | -
ACOADAGAT1819Z18111Z180: Acyl-CoA: diacylglycerol acyltransferase (18:0) | 1,2-Diacyl-sn-glycerol (1-(9Z)-octadecenoyl,2-(11Z)-octadecenoyl, 18:1(9Z)/18:1(11Z)) + Octadecanoyl-coa → Coenzyme A + Triacylglycerol (18:1(9Z)/18:1(11Z)/18:0) | cytoplasm | - | ECANGB1_591-t39_1-p1 | -
TAGAH1819Z18111Z180: Triacylglycerol acylhydrolase (18:1(9Z)/18:1(11Z)/18:0) | H2O + Triacylglycerol (18:1(9Z)/18:1(11Z)/18:0) → 1,2-Diacyl-sn-glycerol (1-(9Z)-octadecenoyl,2-(11Z)-octadecenoyl, 18:1(9Z)/18:1(11Z)) + H+ + Octadecanoate (n-C18:0) | cytoplasm | - | ECANGB1_1144-t39_1-p1 | -
ACOADAGAT1819Z18111Z1845Z9Z12Z15Z: Acyl-CoA: diacylglycerol acyltransferase (18:4(5Z,9Z,12Z,15Z)) | 1,2-Diacyl-sn-glycerol (1-(9Z)-octadecenoyl,2-(11Z)-octadecenoyl, 18:1(9Z)/18:1(11Z)) + Coniferonyl-coa → Coenzyme A + Triacylglycerol (18:1(9Z)/18:1(11Z)/18:4(5Z,9Z,12Z,15Z)) | cytoplasm | - | ECANGB1_591-t39_1-p1 | -
TAGAH1819Z18111Z1845Z9Z12Z15Z: Triacylglycerol acylhydrolase (18:1(9Z)/18:1(11Z)/18:4(5Z,9Z,12Z,15Z)) | H2O + Triacylglycerol (18:1(9Z)/18:1(11Z)/18:4(5Z,9Z,12Z,15Z)) → 1,2-Diacyl-sn-glycerol (1-(9Z)-octadecenoyl,2-(11Z)-octadecenoyl, 18:1(9Z)/18:1(11Z)) + Coniferonic acid (18:4(5Z,9Z,12Z,15Z)) | cytoplasm | - | ECANGB1_1144-t39_1-p1 | -
ACOADAGAT1819Z18111Z1819Z: Acyl-CoA: diacylglycerol acyltransferase (18:1(9Z)) | 1,2-Diacyl-sn-glycerol (1-(9Z)-octadecenoyl,2-(11Z)-octadecenoyl, 18:1(9Z)/18:1(11Z)) + (9Z)-octadecenoyl-coa → Coenzyme A + Triacylglycerol (18:1(9Z)/18:1(11Z)/18:1(9Z)) | cytoplasm | - | ECANGB1_591-t39_1-p1 | -
TAGAH1819Z18111Z1819Z: Triacylglycerol acylhydrolase (18:1(9Z)/18:1(11Z)/18:1(9Z)) | H2O + Triacylglycerol (18:1(9Z)/18:1(11Z)/18:1(9Z)) → 1,2-Diacyl-sn-glycerol (1-(9Z)-octadecenoyl,2-(11Z)-octadecenoyl, 18:1(9Z)/18:1(11Z)) + H+ + Octadecenoate (18:1(9Z)) | cytoplasm | - | ECANGB1_1144-t39_1-p1 | -
ACOADAGAT1819Z18111Z1835Z9Z12Z: Acyl-CoA: diacylglycerol acyltransferase (18:3(5Z,9Z,12Z)) | 1,2-Diacyl-sn-glycerol (1-(9Z)-octadecenoyl,2-(11Z)-octadecenoyl, 18:1(9Z)/18:1(11Z)) + Pinolenyl-coa → Coenzyme A + Triacylglycerol (18:1(9Z)/18:1(11Z)/18:3(5Z,9Z,12Z)) | cytoplasm | - | ECANGB1_591-t39_1-p1 | -
TAGAH1819Z18111Z1835Z9Z12Z: Triacylglycerol acylhydrolase (18:1(9Z)/18:1(11Z)/18:3(5Z,9Z,12Z)) | H2O + Triacylglycerol (18:1(9Z)/18:1(11Z)/18:3(5Z,9Z,12Z)) → 1,2-Diacyl-sn-glycerol (1-(9Z)-octadecenoyl,2-(11Z)-octadecenoyl, 18:1(9Z)/18:1(11Z)) + H+ + Pinolenic acid (18:3(5Z,9Z,12Z)) | cytoplasm | - | ECANGB1_1144-t39_1-p1 | -
DAGAH1819Z18111Z: 1,2-diacyl-sn-glycerol acylhydrolase (18:1(9Z)/18:1(11Z)) | 1,2-Diacyl-sn-glycerol (1-(9Z)-octadecenoyl,2-(11Z)-octadecenoyl, 18:1(9Z)/18:1(11Z)) + H2O → H+ + 1-monoacylglycerol (18:1(9Z)) + Octadecenoate (n-C18:1) | cytoplasm | - | ECANGB1_1144-t39_1-p1 | -
ACOADAGAT1819Z18111Z160: Acyl-CoA: diacylglycerol acyltransferase (16:0) | 1,2-Diacyl-sn-glycerol (1-(9Z)-octadecenoyl,2-(11Z)-octadecenoyl, 18:1(9Z)/18:1(11Z)) + Palmitoyl-CoA (n-C16:0CoA) → Coenzyme A + Triacylglycerol (18:1(9Z)/18:1(11Z)/16:0) | cytoplasm | - | ECANGB1_591-t39_1-p1 | -
TAGAH1819Z18111Z160: Triacylglycerol acylhydrolase (18:1(9Z)/18:1(11Z)/16:0) | H2O + Triacylglycerol (18:1(9Z)/18:1(11Z)/16:0) → 1,2-Diacyl-sn-glycerol (1-(9Z)-octadecenoyl,2-(11Z)-octadecenoyl, 18:1(9Z)/18:1(11Z)) + H+ + Hexadecanoate (n-C16:0) | cytoplasm | - | ECANGB1_1144-t39_1-p1 | -
ACOADAGAT1819Z18111Z18111Z: Acyl-CoA: diacylglycerol acyltransferase (18:1(11Z)) | 1,2-Diacyl-sn-glycerol (1-(9Z)-octadecenoyl,2-(11Z)-octadecenoyl, 18:1(9Z)/18:1(11Z)) + (11Z)-octadecenoyl-coa → Coenzyme A + Triacylglycerol (18:1(9Z)/18:1(11Z)/18:1(11Z)) | cytoplasm | - | ECANGB1_591-t39_1-p1 | -
TAGAH1819Z18111Z18111Z: Triacylglycerol acylhydrolase (18:1(9Z)/18:1(11Z)/18:1(11Z)) | H2O + Triacylglycerol (18:1(9Z)/18:1(11Z)/18:1(11Z)) → 1,2-Diacyl-sn-glycerol (1-(9Z)-octadecenoyl,2-(11Z)-octadecenoyl, 18:1(9Z)/18:1(11Z)) + H+ + Octadecenoate (n-C18:1) | cytoplasm | - | ECANGB1_1144-t39_1-p1 | -
ACOADAGAT1801819Z180: Acyl-CoA: diacylglycerol acyltransferase (18:0) | 1,2-Diacyl-sn-glycerol (1-octadecanoyl,2-(9Z)-octadecenoyl, 18:0/18:1(9Z)) + Octadecanoyl-coa → Coenzyme A + Triacylglycerol (18:0/18:1(9Z)/18:0) | cytoplasm | - | ECANGB1_591-t39_1-p1 | -
TAGAH1801819Z180: Triacylglycerol acylhydrolase (18:0/18:1(9Z)/18:0) | H2O + Triacylglycerol (18:0/18:1(9Z)/18:0) → 1,2-Diacyl-sn-glycerol (1-octadecanoyl,2-(9Z)-octadecenoyl, 18:0/18:1(9Z)) + H+ + Octadecanoate (n-C18:0) | cytoplasm | - | ECANGB1_1144-t39_1-p1 | -
ACOADAGAT1801819Z160: Acyl-CoA: diacylglycerol acyltransferase (16:0) | 1,2-Diacyl-sn-glycerol (1-octadecanoyl,2-(9Z)-octadecenoyl, 18:0/18:1(9Z)) + Palmitoyl-CoA (n-C16:0CoA) → Coenzyme A + Triacylglycerol (18:0/18:1(9Z)/16:0) | cytoplasm | - | ECANGB1_591-t39_1-p1 | -
TAGAH1801819Z160: Triacylglycerol acylhydrolase (18:0/18:1(9Z)/16:0) | H2O + Triacylglycerol (18:0/18:1(9Z)/16:0) → 1,2-Diacyl-sn-glycerol (1-octadecanoyl,2-(9Z)-octadecenoyl, 18:0/18:1(9Z)) + H+ + Hexadecanoate (n-C16:0) | cytoplasm | - | ECANGB1_1144-t39_1-p1 | -
ACOADAGAT1801819Z1819Z: Acyl-CoA: diacylglycerol acyltransferase (18:1(9Z)) | 1,2-Diacyl-sn-glycerol (1-octadecanoyl,2-(9Z)-octadecenoyl, 18:0/18:1(9Z)) + (9Z)-octadecenoyl-coa → Coenzyme A + Triacylglycerol (18:0/18:1(9Z)/18:1(9Z)) | cytoplasm | - | ECANGB1_591-t39_1-p1 | -
TAGAH1801819Z1819Z: Triacylglycerol acylhydrolase (18:0/18:1(9Z)/18:1(9Z)) | H2O + Triacylglycerol (18:0/18:1(9Z)/18:1(9Z)) → 1,2-Diacyl-sn-glycerol (1-octadecanoyl,2-(9Z)-octadecenoyl, 18:0/18:1(9Z)) + H+ + Octadecenoate (18:1(9Z)) | cytoplasm | - | ECANGB1_1144-t39_1-p1 | -
ACOADAGAT1801819Z1835Z9Z12Z: Acyl-CoA: diacylglycerol acyltransferase (18:3(5Z,9Z,12Z)) | 1,2-Diacyl-sn-glycerol (1-octadecanoyl,2-(9Z)-octadecenoyl, 18:0/18:1(9Z)) + Pinolenyl-coa → Coenzyme A + Triacylglycerol (18:0/18:1(9Z)/18:3(5Z,9Z,12Z)) | cytoplasm | - | ECANGB1_591-t39_1-p1 | -
TAGAH1801819Z1835Z9Z12Z: Triacylglycerol acylhydrolase (18:0/18:1(9Z)/18:3(5Z,9Z,12Z)) | H2O + Triacylglycerol (18:0/18:1(9Z)/18:3(5Z,9Z,12Z)) → 1,2-Diacyl-sn-glycerol (1-octadecanoyl,2-(9Z)-octadecenoyl, 18:0/18:1(9Z)) + H+ + Pinolenic acid (18:3(5Z,9Z,12Z)) | cytoplasm | - | ECANGB1_1144-t39_1-p1 | -
G3PAT1819Z: Glycerol-3-phosphate: acyl-coa acyltransferase (18:1(9Z)) | Glycerol 3-phosphate + (9Z)-octadecenoyl-coa → 1-octadec-9-enoyl-sn-glycerol 3-phosphate + Coenzyme A | cytoplasm | - | ECANGB1_594-t39_1-p1 | -
G3PAT181_1: Glycerol-3-phosphate: acyl-coa acyltransferase (18:1(11Z)) | Glycerol 3-phosphate + (11Z)-octadecenoyl-coa → 1-octadec-11-enoyl-sn-glycerol 3-phosphate + Coenzyme A | cytoplasm | - | ECANGB1_594-t39_1-p1 | -
ACOADAGAT16018111Z1845Z9Z12Z15Z: Acyl-CoA: diacylglycerol acyltransferase (18:4(5Z,9Z,12Z,15Z)) | 1,2-Diacyl-sn-glycerol (1-hexadecanoyl,2-(11Z)-octadecenoyl, 16:0/18:1(11Z)) + Coniferonyl-coa → Coenzyme A + Triacylglycerol (16:0/18:1(11Z)/18:4(5Z,9Z,12Z,15Z)) | cytoplasm | - | ECANGB1_591-t39_1-p1 | -
TAGAH16018111Z1845Z9Z12Z15Z: Triacylglycerol acylhydrolase (16:0/18:1(11Z)/18:4(5Z,9Z,12Z,15Z)) | H2O + Triacylglycerol (16:0/18:1(11Z)/18:4(5Z,9Z,12Z,15Z)) → 1,2-Diacyl-sn-glycerol (1-hexadecanoyl,2-(11Z)-octadecenoyl, 16:0/18:1(11Z)) + Coniferonic acid (18:4(5Z,9Z,12Z,15Z)) | cytoplasm | - | ECANGB1_1144-t39_1-p1 | -
ACOADAGAT16018111Z160: Acyl-CoA: diacylglycerol acyltransferase (16:0) | 1,2-Diacyl-sn-glycerol (1-hexadecanoyl,2-(11Z)-octadecenoyl, 16:0/18:1(11Z)) + Palmitoyl-CoA (n-C16:0CoA) → Coenzyme A + Triacylglycerol (16:0/18:1(11Z)/16:0) | cytoplasm | - | ECANGB1_591-t39_1-p1 | -
TAGAH16018111Z160: Triacylglycerol acylhydrolase (16:0/18:1(11Z)/16:0) | H2O + Triacylglycerol (16:0/18:1(11Z)/16:0) → 1,2-Diacyl-sn-glycerol (1-hexadecanoyl,2-(11Z)-octadecenoyl, 16:0/18:1(11Z)) + H+ + Hexadecanoate (n-C16:0) | cytoplasm | - | ECANGB1_1144-t39_1-p1 | -

Genes: ECANGB1_591-t39_1-p1, ECANGB1_1144-t39_1-p1, ECANGB1_2528-t39_1-p1, ECANGB1_594-t39_1-p1